One subsystem of Saccharomyces_cerevisiae_(baker's_yeast)_SEED_model (yw595/SEED), a genome-scale metabolic model of Saccharomyces cerevisiae: 15 reactions and 11 genes.
The model file names no subsystems; reactions are grouped by the subsystem or pathway that their identifiers have in BiGG, VMH, KEGG or MetaCyc, so a group may be only a fragment of its pathway.

reaction | equation | compartment | EC | gene rule | PMID
Shikimate:NADP+ 5-oxidoreductase | NADP + Shikimate ⇌ NADPH + H+ + 3-Dehydroshikimate | cytosol | 1.1.1.282 | ARO1 | -
ATP:shikimate 3-phosphotransferase | ATP + Shikimate ⇌ ADP + 3-phosphoshikimate | cytosol | 2.7.1.71 | ARO1 | -
Phosphoenolpyruvate:3-phosphoshikimate | Phosphoenolpyruvate + 3-phosphoshikimate ⇌ Phosphate + H+ + 5-O--1-Carboxyvinyl-3-phosphoshikimate | cytosol | 2.5.1.19 | ARO1 | -
5-O-(1-Carboxyvinyl)-3-phosphoshikimate phosphate-lyase | 5-O--1-Carboxyvinyl-3-phosphoshikimate → Phosphate + H+ + Chorismate | cytosol | 4.2.3.5 | ARO2 | -
Chorismate pyruvatemutase | Chorismate → Prephenate | cytosol | 5.4.99.5 | ARO7 | -
Prephenate hydro-lyase (decarboxylating) | H+ + Prephenate → H2O + CO2 + Phenylpyruvate | cytosol | 4.2.1.91 | PHA2 | -
Prephenate:NADP+ oxidoreductase(decarboxylating) | NADP + Prephenate → NADPH + CO2 + p-hydroxyphenylpyruvate | cytosol | 1.3.1.13 | TYR1 | -
Prephenate:NAD+ oxidoreductase(decarboxylating) | NAD + Prephenate → NADH + CO2 + p-hydroxyphenylpyruvate | cytosol | 1.3.1.43 | unknown gene | -
Chorismate pyruvate-lyase (amino-accepting) | L-Glutamine + Chorismate → Pyruvate + L-Glutamate + H+ + Anthranilate | cytosol | 4.1.3.27 | (TRP2) or (TRP3) | -
N-(5-Phospho-D-ribosyl)anthranilate:pyrophosphate | Anthranilate + PRPP → PPi + N-5-phosphoribosyl-anthranilate | cytosol | 2.4.2.18 | TRP4 | -
N-(5-Phospho-beta-D-ribosyl)anthranilate ketol-isomerase | N-5-phosphoribosyl-anthranilate ⇌ 1-(2-carboxyphenylamino)-1-deoxyribulose 5-phosphate | cytosol | 5.3.1.24 | TRP1 | -
1-(2-Carboxyphenylamino)-1-deoxy-D-ribulose-5-phosphate | H+ + 1-(2-carboxyphenylamino)-1-deoxyribulose 5-phosphate → H2O + CO2 + Indoleglycerol phosphate | cytosol | 4.1.1.48 | TRP3 | -
Phosphoenolpyruvate:D-erythrose-4-phosphate | H2O + Phosphoenolpyruvate + D-Erythrose4-phosphate → Phosphate + H+ + DAHP | cytosol | 4.1.2.15 | (ARO3) or (ARO4) | -
2-Dehydro-3-deoxy-D-arabino-heptonate 7-phosphate phosphate-lyase | DAHP → Phosphate + H+ + 5-Dehydroquinate | cytosol | 4.2.3.4 | ARO1 | -
3-Dehydroquinate hydro-lyase | 5-Dehydroquinate → H2O + 3-Dehydroshikimate | cytosol | 4.2.1.10 | ARO1 | -

Genes: ARO1, ARO2, ARO3, ARO4, ARO7, PHA2, TRP1, TRP2, TRP3, TRP4, TYR1

Subsystem: Phenylalanine, tyrosine and tryptophan biosynthesis